Organism: Escherichia coli
Category: Metabolic

Description
Phospholipids are membrane components in E. coli. The major phospholipids of E. coli are phosphatidylethanolamine, phosphatidylglycerol and cardiolipin. All phospholipids contain sn-glycerol-3-phosphate esterified with fatty acids at the sn-1 and sn-2 positions. The reaction starts from a glycerone phosphate (dihydroxyacetone phosphate) produced in glycolysis. The glycerone phosphate is transformed to a sn-glycerol 3-phosphate (glycerol 3 phosphate) by NADPH driven glycerol-3-phosphate dehydrogenase. Sn-glycerol 3-phosphate is transformed to a 1-acyl-sn-glycerol 3-phosphate(1-oleyl-2-lyso-phosphatidate , 1-palmitoylglycerol 3-phosphate , 1-stearoyl-sn-glycerol 3-phosphate). This can be achieve by a sn-glycerol-3-phosphate 1-0-acyltransferase that interacts either with a long-chain acyl-CoA or with an acyl-[acp]. The 1-acyl-sn-glycerol 3-phosphate is transformed into a 1,2-diacyl-sn-glycerol 3-phosphate through a 1-acylglycerol-3-phosphate O-acyltransferase. This compound is then converted into a CPD-diacylglycerol through a CTP (phosphatidate cytididyltransferase. CPD-diacylglycerol can be transformed either to a L-1-phosphatidylserine or a L-1-phosphatidylglycerol-phosphate through a phosphatidylserine synthase or a phosphatidylglycerophosphate synthase respectively. The L-1-phosphatidylserine transforms into L-1-phosphatidylethanolamine through a phosphatidylserine decarboxylase, o the other hand L-1-phosphatidylglycerol-phosphate gets transformed into a L-1-phosphatidyl-glycerol through a phosphatidylglycerophosphatase. These 2 products combines produce a cardiolipin and a ethanolamine. The L-1 phosphatidyl-glycerol can also interact with cardiolipin synthase resulting in a glycerol and a cardiolipin.

References
PMID 26443744

Pathway: Phospholipid Biosynthesis CL(14:1(9Z)/16:1(11Z)/16:1(9Z)/22:1(9Z)) (PW760384)